EMBL GEMs Enterococcus hirae ATCC 9790: Starch and sucrose metabolism
Organism: Enterococcus hirae ATCC 9790
4 reactions and 5 genes.
The model file names no subsystems; reactions are grouped by the subsystem or pathway that their identifiers have in BiGG, VMH, KEGG or MetaCyc, so a group may be only a fragment of its pathway.

1. Beta-glucosidase, EC 3.2.1.74
   H2O + Cellobiose → 2 D-Glucose  (cytosol)
   Genes: WP_014834593.1

2. Beta-glucoside kinase
   ATP + H2O + Cellobiose → ADP + D-Glucose 6-phosphate + D-Glucose + H+  (cytosol)
   Genes: I6I80_RS06565 [WP_025480524_1]

3. Alpha glucosidase, EC 3.2.1.20
   H2O + Maltose → 2 D-Glucose  (cytosol)
   Genes: I6I80_RS08690 [WP_010737018_1] or I6I80_RS03675 [WP_010737575_1]

4. Maltose phosphorylase, EC 2.4.1.8
   Maltose + Phosphate → D-Glucose + Beta D Glucose 1 phosphate  (cytosol)
   Genes: I6I80_RS11420 [WP_010736921_1]

Genes: WP_014834593.1, I6I80_RS06565, I6I80_RS08690, I6I80_RS03675, I6I80_RS11420